universal_model (complicatedZ/CGP): Reactions with no subsystem (part 5 of 6)
Organism: an organism or community that the file does not name
158 reactions and 119 genes.

82. NADH dehydrogenase (menaquinone-8 & 0 protons) (NADH10), EC 1.6.5.3
   H+ + Menaquinone 8 + NADH → Menaquinol 8 + NAD+  (cytosol)
   Genes: DJ41_RS18090 or DJ41_RS14625

83. Cytochrome oxidase, proton pump (Menaquinol), periplasmatic (CYOmqpp)
   4 H+ [cytosol] + Menaquinol 8 [cytosol] + 0.5 O2 [cytosol] → H2O [cytosol] + 4 H+ [periplasm] + Menaquinone 8 [cytosol]

84. NADH dehydrogenase (menaquinone-8 & 2 protons), periplasmatic (NADH7pp)
   3 H+ [cytosol] + Menaquinone 8 [cytosol] + NADH [cytosol] → 2 H+ [periplasm] + Menaquinol 8 [cytosol] + NAD+ [cytosol]

85. cytochrome oxidase bd (menaquinol-8: 2 protons), periplasmatic (CYTBD2pp)
   2 H+ [cytosol] + Menaquinol 8 [cytosol] + 0.5 O2 [cytosol] → H2O [cytosol] + 2 H+ [periplasm] + Menaquinone 8 [cytosol]

86. Hydrogenase (menaquinone8: 2 protons), periplasmatic (HYD2pp)
   Hydrogen [cytosol] + 2 H+ [cytosol] + Menaquinone 8 [cytosol] → 2 H+ [periplasm] + Menaquinol 8 [cytosol]

87. cytochrome oxidase bd (menaquinol-8: 2 protons) (CYTBD2), EC 1.10.3.12
   2 H+ [cytosol] + Menaquinol 8 [cytosol] + 0.5 O2 [cytosol] → H2O [cytosol] + 2 H+ [extracellular space] + Menaquinone 8 [cytosol]
   Genes: g.210980.CDS.1822 or g.210980.CDS.1491

88. NADH dehydrogenase (menaquinone-8 & 2 protons) (NADH7), EC 1.6.5.3
   3 H+ [cytosol] + Menaquinone 8 [cytosol] + NADH [cytosol] → 2 H+ [extracellular space] + Menaquinol 8 [cytosol] + NAD+ [cytosol]
   Genes: g.29565.CDS.4424

89. Dimethyl sulfoxide reductase (Menaquinol 8) (DMSOR1), EC 1.8.5.3
   Menaquinol 8 + Dimethyl sulfoxide → H2O + Menaquinone 8 + Dimethyl sulfide  (cytosol)
   Genes: (g.210980.CDS.132 or g.210980.CDS.2175 or g.210980.CDS.1715 or g.210980.CDS.987 or g.210980.CDS.1082 or g.210980.CDS.1313 or g.210980.CDS.2295 or g.210980.CDS.875 or g.210980.CDS.381 or g.210980.CDS.655 or g.210980.CDS.147 or g.210980.CDS.630 or g.210980.CDS.1892 or g.210980.CDS.981 or g.210980.CDS.646 or g.210980.CDS.2323) and (g.210980.CDS.636 or g.210980.CDS.1875 or g.210980.CDS.119 or g.210980.CDS.305 or g.210980.CDS.1533 or g.210980.CDS.2170 or g.210980.CDS.2206 or g.210980.CDS.2269 or g.210980.CDS.1346 or g.210980.CDS.214 or g.210980.CDS.617 or g.210980.CDS.2255 or g.210980.CDS.1450 or g.210980.CDS.2239 or g.210980.CDS.712) and (g.210980.CDS.1510 or g.210980.CDS.352 or g.210980.CDS.904 or g.210980.CDS.1798 or g.210980.CDS.1114 or g.210980.CDS.1413 or g.210980.CDS.920 or g.210980.CDS.180 or g.210980.CDS.967)

90. Hydrogenase (menaquinone8: 2 protons) (HYD2), EC 1.12.99.6
   Hydrogen [cytosol] + 2 H+ [cytosol] + Menaquinone 8 [cytosol] → 2 H+ [extracellular space] + Menaquinol 8 [cytosol]
   Genes: HMPREF0388_RS01480 and HMPREF0388_RS01475

91. Nitrate reductase (Menaquinol-8) (NO3R2), EC 1.7.99.4
   2 H+ [cytosol] + Menaquinol 8 [cytosol] + Nitrate [cytosol] → H2O [cytosol] + 2 H+ [extracellular space] + Menaquinone 8 [cytosol] + Nitrite [cytosol]
   Genes: g.210980.CDS.118

92. biomass046
   0.0079397 10-Formyltetrahydrofolate + 0.0079397 2-Demethylmenaquinone 8 + 0.0079397 5-Methyltetrahydrofolate + 0.0079397 acyl carrier protein + 0.0018061 Peptidoglycan polymer (n subunits) + 0.0079397 Adenosylcobalamin + 0.0018061 Anteisoheptadecanoyllipoteichoic acid (n=24), linked, unsubstituted + 0.0018061 Anteisoheptadecanoyllipoteichoic acid (n=24), linked, N-acetyl-D-glucosamine + 0.26756 L-alanine + 0.0079397 S-Adenosyl-L-methionine + 0.1934 L-arginine + 0.14833 L-asparagine + 0.14833 L-aspartate + 41.2914 ATP + 0.0079397 calcium(2+) + 0.0079397 Chloride + 0.0085871 cardiolipin (tetraoctadecanoyl, n-C18:0) + 0.0085871 cardiolipin (14-methyl-hexadecanoyl, anteiso-C17) + 0.0085871 cardiolipin (15-methyl-hexadecanoyl, iso-C17) + 0.0079397 CoA + 0.0079397 Co2+ + 0.026124 CTP + 0.0079397 Cu2+ + 0.056954 L-cysteine + 0.018067 dATP + 0.0088109 dCTP + 0.0088109 dGTP + DNA replication + 0.018067 dTTP + 0.0079397 FAD + 0.0079397 Fe2+ + 0.0079397 Fe3+ + 0.26101 L-glutamine + 0.26101 L-glutamate + 0.40933 Glycine + 0.0079397 Reduced glutathione + 0.042403 GTP + 41.257 H+ + 0.081948 L-histidine + 0.0018061 Isoheptadecanoyllipoteichoic acid (n=24), linked, unsubstituted + 0.0018061 Isoheptadecanoyllipoteichoic acid (n=24), linked, N-acetyl-D-glucosamine + 0.27043 L-isoleucine + 0.0079397 potassium + 0.34746 L-leucine + 0.3237 L-lysine + 0.1135 L-methionine + 0.0079397 magnesium + 0.0079397 Mn2+ + 0.0079397 Menaquinone 8 + 0.0079397 NAD+ + 0.0079397 NADP+ + 0.0085871 phosphatidylethanolamine (dioctadecanoyl, n-C18:0) + 0.0085871 Phosphatidylethanolamine (14-methyl-hexadecanoyl, anteiso-C17) + 0.0085871 Phosphatidylethanolamine (15-methyl-hexadecanoyl, iso-C17) + 0.0085871 Phosphatidylglycerol (dioctadecanoyl, n-C18:0) + 0.0085871 Phosphatidylglycerol (14-methyl-hexadecanoyl, anteiso-C17) + 0.0085871 Phosphatidylglycerol (15-methyl-hexadecanoyl, iso-C17) + 0.17619 L-phenylalanine + 0.0079397 Protoheme + 0.16103 L-proline + Protein biosynthesis + 0.0079397 Putrescine + 0.0079397 Pyridoxal 5-phosphate + 0.0079397 Ubiquinone-8 + 0.0079397 Riboflavin + RNA transcription + 0.21675 L-serine + 0.0079397 Siroheme + 0.0079397 sulfate + 0.0079397 Spermidine + 0.0018061 Stearoyllipoteichoic acid (n=24), linked, unsubstituted + 0.0018061 Stearoyllipoteichoic acid (n=24), linked, N-acetyl-D-glucosamine + 0.0079397 5,6,7,8-Tetrahydrofolate + 0.0079397 Thiamine diphosphate + 0.18684 L-threonine + 0.054496 L-tryptophan + 0.11104 L-tyrosine + 0.0018061 Undecaprenyl diphosphate + 0.028225 UTP + 0.30772 L-valine + 0.0079397 Zinc + 0.0018061 Anteisoheptadecanoyllipoteichoic acid (n=24), linked, glucose substituted + 0.0018061 Isoheptadecanoyllipoteichoic acid (n=24), linked, glucose substituted + 0.0018061 Stearoyllipoteichoic acid (n=24), linked, glucose substituted + 0.0018061 Anteisoheptadecanoyllipoteichoic acid (n=24), linked, D-alanine substituted + 0.0018061 glycerol teichoic acid (n=45), linked, unsubstituted + 0.0018061 glycerol teichoic acid (n=45), linked, D-ala substituted + 0.0018061 glycerol teichoic acid (n=45), linked, glucose substituted + 0.0018061 Isoheptadecanoyllipoteichoic acid (n=24), linked, D-alanine substituted + 0.0018061 Stearoyllipoteichoic acid (n=24), linked, D-alanine substituted + 0.0018061 minor teichoic acid (acetylgalactosamine glucose phosphate, n=30) → 0.0072242 Peptidoglycan polymer (n-1 subunits) + 41.257 ADP + 0.0079397 apoprotein + Produced biomass + 0.0079397 Cobinamide + 0.0079397 5,6-Dimethylbenzimidazole + 45.354 H2O + 41.2491 phosphate + 0.1849 Diphosphate  (cytosol)

93. biomass043
   0.0079397 10-Formyltetrahydrofolate + 0.0079397 2-Demethylmenaquinone 8 + 0.0079397 5-Methyltetrahydrofolate + 0.0079397 acyl carrier protein + 0.0018061 Peptidoglycan polymer (n subunits) + 0.0079397 Adenosylcobalamin + 0.0018061 Anteisoheptadecanoyllipoteichoic acid (n=24), linked, unsubstituted + 0.0018061 Anteisoheptadecanoyllipoteichoic acid (n=24), linked, N-acetyl-D-glucosamine + 0.26756 L-alanine + 0.0079397 S-Adenosyl-L-methionine + 0.1934 L-arginine + 0.14833 L-asparagine + 0.14833 L-aspartate + 41.2914 ATP + 0.0079397 calcium(2+) + 0.0079397 Chloride + 0.0085871 cardiolipin (tetraoctadecanoyl, n-C18:0) + 0.0085871 cardiolipin (14-methyl-hexadecanoyl, anteiso-C17) + 0.0085871 cardiolipin (15-methyl-hexadecanoyl, iso-C17) + 0.0079397 CoA + 0.0079397 Co2+ + 0.026124 CTP + 0.0079397 Cu2+ + 0.056954 L-cysteine + 0.018087 dATP + 0.0087912 dCTP + 0.0087912 dGTP + DNA replication + 0.018087 dTTP + 0.0079397 FAD + 0.0079397 Fe2+ + 0.0079397 Fe3+ + 0.26101 L-glutamine + 0.26101 L-glutamate + 0.40933 Glycine + 0.0079397 Reduced glutathione + 0.042403 GTP + 41.257 H+ + 0.081948 L-histidine + 0.0018061 Isoheptadecanoyllipoteichoic acid (n=24), linked, unsubstituted + 0.0018061 Isoheptadecanoyllipoteichoic acid (n=24), linked, N-acetyl-D-glucosamine + 0.27043 L-isoleucine + 0.0079397 potassium + 0.34746 L-leucine + 0.3237 L-lysine + 0.1135 L-methionine + 0.0079397 magnesium + 0.0079397 Mn2+ + 0.0079397 Menaquinone 8 + 0.0079397 NAD+ + 0.0079397 NADP+ + 0.0085871 phosphatidylethanolamine (dioctadecanoyl, n-C18:0) + 0.0085871 Phosphatidylethanolamine (14-methyl-hexadecanoyl, anteiso-C17) + 0.0085871 Phosphatidylethanolamine (15-methyl-hexadecanoyl, iso-C17) + 0.0085871 Phosphatidylglycerol (dioctadecanoyl, n-C18:0) + 0.0085871 Phosphatidylglycerol (14-methyl-hexadecanoyl, anteiso-C17) + 0.0085871 Phosphatidylglycerol (15-methyl-hexadecanoyl, iso-C17) + 0.17619 L-phenylalanine + 0.0079397 Protoheme + 0.16103 L-proline + Protein biosynthesis + 0.0079397 Putrescine + 0.0079397 Pyridoxal 5-phosphate + 0.0079397 Ubiquinone-8 + 0.0079397 Riboflavin + RNA transcription + 0.21675 L-serine + 0.0079397 Siroheme + 0.0079397 sulfate + 0.0079397 Spermidine + 0.0018061 Stearoyllipoteichoic acid (n=24), linked, unsubstituted + 0.0018061 Stearoyllipoteichoic acid (n=24), linked, N-acetyl-D-glucosamine + 0.001806 teichuronic acid (GlcA + GalNac, 45 repeating unit) + 0.0079397 5,6,7,8-Tetrahydrofolate + 0.0079397 Thiamine diphosphate + 0.18684 L-threonine + 0.054496 L-tryptophan + 0.11104 L-tyrosine + 0.0018061 Undecaprenyl diphosphate + 0.001806 UDP-D-glucuronate + 0.028225 UTP + 0.30772 L-valine + 0.0079397 Zinc + 0.0018061 Anteisoheptadecanoyllipoteichoic acid (n=24), linked, glucose substituted + 0.0018061 Isoheptadecanoyllipoteichoic acid (n=24), linked, glucose substituted + 0.0018061 Stearoyllipoteichoic acid (n=24), linked, glucose substituted + 0.0018061 Anteisoheptadecanoyllipoteichoic acid (n=24), linked, D-alanine substituted + 0.0018061 glycerol teichoic acid (n=45), linked, unsubstituted + 0.0018061 glycerol teichoic acid (n=45), linked, D-ala substituted + 0.0018061 glycerol teichoic acid (n=45), linked, glucose substituted + 0.0018061 Isoheptadecanoyllipoteichoic acid (n=24), linked, D-alanine substituted + 0.0018061 Stearoyllipoteichoic acid (n=24), linked, D-alanine substituted + 0.0018061 minor teichoic acid (acetylgalactosamine glucose phosphate, n=30) → 0.0072242 Peptidoglycan polymer (n-1 subunits) + 41.257 ADP + 0.0079397 apoprotein + Produced biomass + 0.0079397 Cobinamide + 0.0079397 5,6-Dimethylbenzimidazole + 45.354 H2O + 41.2491 phosphate + 0.1849 Diphosphate  (cytosol)

94. biomass051
   0.0079397 10-Formyltetrahydrofolate + 0.0079397 2-Demethylmenaquinone 8 + 0.0079397 5-Methyltetrahydrofolate + 0.0079397 acyl carrier protein + 0.0018061 Peptidoglycan polymer (n subunits) + 0.0079397 Adenosylcobalamin + 0.0018061 Anteisoheptadecanoyllipoteichoic acid (n=24), linked, unsubstituted + 0.0018061 Anteisoheptadecanoyllipoteichoic acid (n=24), linked, N-acetyl-D-glucosamine + 0.26756 L-alanine + 0.0079397 S-Adenosyl-L-methionine + 0.1934 L-arginine + 0.14833 L-asparagine + 0.14833 L-aspartate + 41.2914 ATP + 0.0079397 calcium(2+) + 0.0079397 Chloride + 0.0085871 cardiolipin (tetraoctadecanoyl, n-C18:0) + 0.0085871 cardiolipin (14-methyl-hexadecanoyl, anteiso-C17) + 0.0085871 cardiolipin (15-methyl-hexadecanoyl, iso-C17) + 0.0079397 CoA + 0.0079397 Co2+ + 0.026124 CTP + 0.0079397 Cu2+ + 0.056954 L-cysteine + 0.017958 dATP + 0.0089197 dCTP + 0.0089197 dGTP + DNA replication + 0.017958 dTTP + 0.0079397 FAD + 0.0079397 Fe2+ + 0.0079397 Fe3+ + 0.26101 L-glutamine + 0.26101 L-glutamate + 0.40933 Glycine + 0.0079397 Reduced glutathione + 0.042403 GTP + 41.257 H+ + 0.081948 L-histidine + 0.0018061 Isoheptadecanoyllipoteichoic acid (n=24), linked, unsubstituted + 0.0018061 Isoheptadecanoyllipoteichoic acid (n=24), linked, N-acetyl-D-glucosamine + 0.27043 L-isoleucine + 0.0079397 potassium + 0.34746 L-leucine + 0.3237 L-lysine + 0.1135 L-methionine + 0.0079397 magnesium + 0.0079397 Mn2+ + 0.0079397 Menaquinone 8 + 0.0079397 NAD+ + 0.0079397 NADP+ + 0.0085871 phosphatidylethanolamine (dioctadecanoyl, n-C18:0) + 0.0085871 Phosphatidylethanolamine (14-methyl-hexadecanoyl, anteiso-C17) + 0.0085871 Phosphatidylethanolamine (15-methyl-hexadecanoyl, iso-C17) + 0.0085871 Phosphatidylglycerol (dioctadecanoyl, n-C18:0) + 0.0085871 Phosphatidylglycerol (14-methyl-hexadecanoyl, anteiso-C17) + 0.0085871 Phosphatidylglycerol (15-methyl-hexadecanoyl, iso-C17) + 0.17619 L-phenylalanine + 0.0079397 Protoheme + 0.16103 L-proline + Protein biosynthesis + 0.0079397 Putrescine + 0.0079397 Pyridoxal 5-phosphate + 0.0079397 Ubiquinone-8 + 0.0079397 Riboflavin + RNA transcription + 0.21675 L-serine + 0.0079397 Siroheme + 0.0079397 sulfate + 0.0079397 Spermidine + 0.0018061 Stearoyllipoteichoic acid (n=24), linked, unsubstituted + 0.0018061 Stearoyllipoteichoic acid (n=24), linked, N-acetyl-D-glucosamine + 0.001806 teichuronic acid (GlcA + GalNac, 45 repeating unit) + 0.0079397 5,6,7,8-Tetrahydrofolate + 0.0079397 Thiamine diphosphate + 0.18684 L-threonine + 0.054496 L-tryptophan + 0.11104 L-tyrosine + 0.0018061 Undecaprenyl diphosphate + 0.001806 UDP-D-glucuronate + 0.028225 UTP + 0.30772 L-valine + 0.0079397 Zinc + 0.0018061 Anteisoheptadecanoyllipoteichoic acid (n=24), linked, glucose substituted + 0.0018061 Isoheptadecanoyllipoteichoic acid (n=24), linked, glucose substituted + 0.0018061 Stearoyllipoteichoic acid (n=24), linked, glucose substituted + 0.0018061 Anteisoheptadecanoyllipoteichoic acid (n=24), linked, D-alanine substituted + 0.0018061 glycerol teichoic acid (n=45), linked, unsubstituted + 0.0018061 glycerol teichoic acid (n=45), linked, D-ala substituted + 0.0018061 glycerol teichoic acid (n=45), linked, glucose substituted + 0.0018061 Isoheptadecanoyllipoteichoic acid (n=24), linked, D-alanine substituted + 0.0018061 Stearoyllipoteichoic acid (n=24), linked, D-alanine substituted + 0.0018061 minor teichoic acid (acetylgalactosamine glucose phosphate, n=30) → 0.0072242 Peptidoglycan polymer (n-1 subunits) + 41.257 ADP + 0.0079397 apoprotein + Produced biomass + 0.0079397 Cobinamide + 0.0079397 5,6-Dimethylbenzimidazole + 45.354 H2O + 41.2491 phosphate + 0.1849 Diphosphate  (cytosol)

95. biomass486
   0.0030965 10-Formyltetrahydrofolate + 0.0030965 2-Demethylmenaquinone 8 + 0.0030965 5-Methyltetrahydrofolate + 0.0030965 acyl carrier protein + 0.025011 Peptidoglycan polymer (n subunits) + 0.0030965 Adenosylcobalamin + 0.42793 L-alanine + 0.0030965 S-Adenosyl-L-methionine + 0.2467 L-arginine + 0.20083 L-asparagine + 0.20083 L-aspartate + 40.1102 ATP + 0.0030965 calcium(2+) + 0.0030965 Chloride + 0.010648 cardiolipin (tetraoctadecanoyl, n-C18:0) + 0.010648 cardiolipin (14-methyl-hexadecanoyl, anteiso-C17) + 0.010648 cardiolipin (15-methyl-hexadecanoyl, iso-C17) + 0.0030965 CoA + 0.0030965 Co2+ + 0.025011 core oligosaccharide lipid A + 0.084104 CTP + 0.0030965 Cu2+ + 0.076146 L-cysteine + 0.010487 dATP + 0.021548 dCTP + 0.021548 dGTP + DNA replication + 0.02504 dTDP-L-rhamnose + 0.010487 dTTP + 0.0030965 FAD + 0.0030965 Fe2+ + 0.0030965 Fe3+ + 0.21909 L-glutamine + 0.21909 L-glutamate + 0.50987 Glycine + 0.0030965 Reduced glutathione + 0.13541 GTP + 35.5403 H2O + 0.079264 L-histidine + 0.2418 L-isoleucine + 0.0030965 potassium + 0.02504 KDO(2)-lipid IV(A) with laurate + 0.37539 L-leucine + 0.28544 L-lysine + 0.1278 L-methionine + 0.0030965 magnesium + 0.0030965 Mn2+ + 0.0030965 Menaquinone 8 + 0.0030965 NAD+ + 0.0030965 NADP+ + 0.010648 phosphatidylethanolamine (dioctadecanoyl, n-C18:0) + 0.010648 Phosphatidylethanolamine (14-methyl-hexadecanoyl, anteiso-C17) + 0.010648 Phosphatidylethanolamine (15-methyl-hexadecanoyl, iso-C17) + 0.010648 Phosphatidylglycerol (dioctadecanoyl, n-C18:0) + 0.010648 Phosphatidylglycerol (14-methyl-hexadecanoyl, anteiso-C17) + 0.010648 Phosphatidylglycerol (15-methyl-hexadecanoyl, iso-C17) + 0.15452 L-phenylalanine + 0.0030965 Protoheme + 0.18435 L-proline + Protein biosynthesis + 0.0030965 Putrescine + 0.0030965 Pyridoxal 5-phosphate + 0.0030965 Ubiquinone-8 + 0.0030965 Riboflavin + RNA transcription + 0.17946 L-serine + 0.0030965 Siroheme + 0.0030965 sulfate + 0.0030965 Spermidine + 0.0030965 5,6,7,8-Tetrahydrofolate + 0.0030965 Thiamine diphosphate + 0.21107 L-threonine + 0.047202 L-tryptophan + 0.12068 L-tyrosine + 0.025011 Undecaprenyl diphosphate + 0.090832 UTP + 0.35223 L-valine + 0.0030965 Zinc → 0.025011 Peptidoglycan polymer (n-1 subunits) + 40 ADP + 0.0030965 apoprotein + Produced biomass + 0.0030965 Cobinamide + 0.0030965 5,6-Dimethylbenzimidazole + 40 H+ + 39.9969 phosphate + 0.48459 Diphosphate  (cytosol)

96. biomass145
   0.0079397 10-Formyltetrahydrofolate + 0.0079397 2-Demethylmenaquinone 8 + 0.0079397 5-Methyltetrahydrofolate + 0.0079397 acyl carrier protein + 0.0018061 Peptidoglycan polymer (n subunits) + 0.0079397 Adenosylcobalamin + 0.0018061 Anteisoheptadecanoyllipoteichoic acid (n=24), linked, unsubstituted + 0.0018061 Anteisoheptadecanoyllipoteichoic acid (n=24), linked, N-acetyl-D-glucosamine + 0.26756 L-alanine + 0.0079397 S-Adenosyl-L-methionine + 0.1934 L-arginine + 0.14833 L-asparagine + 0.14833 L-aspartate + 41.2914 ATP + 0.0079397 calcium(2+) + 0.0079397 Chloride + 0.0085871 cardiolipin (tetraoctadecanoyl, n-C18:0) + 0.0085871 cardiolipin (14-methyl-hexadecanoyl, anteiso-C17) + 0.0085871 cardiolipin (15-methyl-hexadecanoyl, iso-C17) + 0.0079397 CoA + 0.0079397 Co2+ + 0.026124 CTP + 0.0079397 Cu2+ + 0.056954 L-cysteine + 0.015746 dATP + 0.01113 dCTP + 0.01113 dGTP + DNA replication + 0.015746 dTTP + 0.0079397 FAD + 0.0079397 Fe2+ + 0.0079397 Fe3+ + 0.26101 L-glutamine + 0.26101 L-glutamate + 0.40933 Glycine + 0.0079397 Reduced glutathione + 0.042403 GTP + 41.257 H+ + 0.081948 L-histidine + 0.0018061 Isoheptadecanoyllipoteichoic acid (n=24), linked, unsubstituted + 0.0018061 Isoheptadecanoyllipoteichoic acid (n=24), linked, N-acetyl-D-glucosamine + 0.27043 L-isoleucine + 0.0079397 potassium + 0.34746 L-leucine + 0.3237 L-lysine + 0.1135 L-methionine + 0.0079397 magnesium + 0.0079397 Mn2+ + 0.0079397 Menaquinone 8 + 0.0079397 NAD+ + 0.0079397 NADP+ + 0.0085871 phosphatidylethanolamine (dioctadecanoyl, n-C18:0) + 0.0085871 Phosphatidylethanolamine (14-methyl-hexadecanoyl, anteiso-C17) + 0.0085871 Phosphatidylethanolamine (15-methyl-hexadecanoyl, iso-C17) + 0.0085871 Phosphatidylglycerol (dioctadecanoyl, n-C18:0) + 0.0085871 Phosphatidylglycerol (14-methyl-hexadecanoyl, anteiso-C17) + 0.0085871 Phosphatidylglycerol (15-methyl-hexadecanoyl, iso-C17) + 0.17619 L-phenylalanine + 0.0079397 Protoheme + 0.16103 L-proline + Protein biosynthesis + 0.0079397 Putrescine + 0.0079397 Pyridoxal 5-phosphate + 0.0079397 Ubiquinone-8 + 0.0079397 Riboflavin + RNA transcription + 0.21675 L-serine + 0.0079397 Siroheme + 0.0079397 sulfate + 0.0079397 Spermidine + 0.0018061 Stearoyllipoteichoic acid (n=24), linked, unsubstituted + 0.0018061 Stearoyllipoteichoic acid (n=24), linked, N-acetyl-D-glucosamine + 0.0079397 5,6,7,8-Tetrahydrofolate + 0.0079397 Thiamine diphosphate + 0.18684 L-threonine + 0.054496 L-tryptophan + 0.11104 L-tyrosine + 0.0018061 Undecaprenyl diphosphate + 0.028225 UTP + 0.30772 L-valine + 0.0079397 Zinc + 0.0018061 Anteisoheptadecanoyllipoteichoic acid (n=24), linked, glucose substituted + 0.0018061 Isoheptadecanoyllipoteichoic acid (n=24), linked, glucose substituted + 0.0018061 Stearoyllipoteichoic acid (n=24), linked, glucose substituted + 0.0018061 Anteisoheptadecanoyllipoteichoic acid (n=24), linked, D-alanine substituted + 0.0018061 glycerol teichoic acid (n=45), linked, unsubstituted + 0.0018061 glycerol teichoic acid (n=45), linked, D-ala substituted + 0.0018061 glycerol teichoic acid (n=45), linked, glucose substituted + 0.0018061 Isoheptadecanoyllipoteichoic acid (n=24), linked, D-alanine substituted + 0.0018061 Stearoyllipoteichoic acid (n=24), linked, D-alanine substituted + 0.0018061 minor teichoic acid (acetylgalactosamine glucose phosphate, n=30) → 0.0072242 Peptidoglycan polymer (n-1 subunits) + 41.257 ADP + 0.0079397 apoprotein + Produced biomass + 0.0079397 Cobinamide + 0.0079397 5,6-Dimethylbenzimidazole + 45.354 H2O + 41.2491 phosphate + 0.1849 Diphosphate  (cytosol)

97. biomass155
   0.0079397 10-Formyltetrahydrofolate + 0.0079397 2-Demethylmenaquinone 8 + 0.0079397 5-Methyltetrahydrofolate + 0.0079397 acyl carrier protein + 0.0018061 Peptidoglycan polymer (n subunits) + 0.0079397 Adenosylcobalamin + 0.0018061 Anteisoheptadecanoyllipoteichoic acid (n=24), linked, unsubstituted + 0.0018061 Anteisoheptadecanoyllipoteichoic acid (n=24), linked, N-acetyl-D-glucosamine + 0.26756 L-alanine + 0.0079397 S-Adenosyl-L-methionine + 0.1934 L-arginine + 0.14833 L-asparagine + 0.14833 L-aspartate + 41.2914 ATP + 0.0079397 calcium(2+) + 0.0079397 Chloride + 0.0085871 cardiolipin (tetraoctadecanoyl, n-C18:0) + 0.0085871 cardiolipin (14-methyl-hexadecanoyl, anteiso-C17) + 0.0085871 cardiolipin (15-methyl-hexadecanoyl, iso-C17) + 0.0079397 CoA + 0.0079397 Co2+ + 0.026124 CTP + 0.0079397 Cu2+ + 0.056954 L-cysteine + 0.015563 dATP + 0.011312 dCTP + 0.011312 dGTP + DNA replication + 0.015563 dTTP + 0.0079397 FAD + 0.0079397 Fe2+ + 0.0079397 Fe3+ + 0.26101 L-glutamine + 0.26101 L-glutamate + 0.40933 Glycine + 0.0079397 Reduced glutathione + 0.042403 GTP + 41.257 H+ + 0.081948 L-histidine + 0.0018061 Isoheptadecanoyllipoteichoic acid (n=24), linked, unsubstituted + 0.0018061 Isoheptadecanoyllipoteichoic acid (n=24), linked, N-acetyl-D-glucosamine + 0.27043 L-isoleucine + 0.0079397 potassium + 0.34746 L-leucine + 0.3237 L-lysine + 0.1135 L-methionine + 0.0079397 magnesium + 0.0079397 Mn2+ + 0.0079397 Menaquinone 8 + 0.0079397 NAD+ + 0.0079397 NADP+ + 0.0085871 phosphatidylethanolamine (dioctadecanoyl, n-C18:0) + 0.0085871 Phosphatidylethanolamine (14-methyl-hexadecanoyl, anteiso-C17) + 0.0085871 Phosphatidylethanolamine (15-methyl-hexadecanoyl, iso-C17) + 0.0085871 Phosphatidylglycerol (dioctadecanoyl, n-C18:0) + 0.0085871 Phosphatidylglycerol (14-methyl-hexadecanoyl, anteiso-C17) + 0.0085871 Phosphatidylglycerol (15-methyl-hexadecanoyl, iso-C17) + 0.17619 L-phenylalanine + 0.0079397 Protoheme + 0.16103 L-proline + Protein biosynthesis + 0.0079397 Putrescine + 0.0079397 Pyridoxal 5-phosphate + 0.0079397 Ubiquinone-8 + 0.0079397 Riboflavin + RNA transcription + 0.21675 L-serine + 0.0079397 Siroheme + 0.0079397 sulfate + 0.0079397 Spermidine + 0.0018061 Stearoyllipoteichoic acid (n=24), linked, unsubstituted + 0.0018061 Stearoyllipoteichoic acid (n=24), linked, N-acetyl-D-glucosamine + 0.0079397 5,6,7,8-Tetrahydrofolate + 0.0079397 Thiamine diphosphate + 0.18684 L-threonine + 0.054496 L-tryptophan + 0.11104 L-tyrosine + 0.0018061 Undecaprenyl diphosphate + 0.028225 UTP + 0.30772 L-valine + 0.0079397 Zinc + 0.0018061 Anteisoheptadecanoyllipoteichoic acid (n=24), linked, glucose substituted + 0.0018061 Isoheptadecanoyllipoteichoic acid (n=24), linked, glucose substituted + 0.0018061 Stearoyllipoteichoic acid (n=24), linked, glucose substituted + 0.0018061 Anteisoheptadecanoyllipoteichoic acid (n=24), linked, D-alanine substituted + 0.0018061 glycerol teichoic acid (n=45), linked, unsubstituted + 0.0018061 glycerol teichoic acid (n=45), linked, D-ala substituted + 0.0018061 glycerol teichoic acid (n=45), linked, glucose substituted + 0.0018061 Isoheptadecanoyllipoteichoic acid (n=24), linked, D-alanine substituted + 0.0018061 Stearoyllipoteichoic acid (n=24), linked, D-alanine substituted + 0.0018061 minor teichoic acid (acetylgalactosamine glucose phosphate, n=30) → 0.0072242 Peptidoglycan polymer (n-1 subunits) + 41.257 ADP + 0.0079397 apoprotein + Produced biomass + 0.0079397 Cobinamide + 0.0079397 5,6-Dimethylbenzimidazole + 45.354 H2O + 41.2491 phosphate + 0.1849 Diphosphate  (cytosol)

98. biomass111
   0.0079397 10-Formyltetrahydrofolate + 0.0079397 2-Demethylmenaquinone 8 + 0.0079397 5-Methyltetrahydrofolate + 0.0079397 acyl carrier protein + 0.0018061 Peptidoglycan polymer (n subunits) + 0.0079397 Adenosylcobalamin + 0.0018061 Anteisoheptadecanoyllipoteichoic acid (n=24), linked, unsubstituted + 0.0018061 Anteisoheptadecanoyllipoteichoic acid (n=24), linked, N-acetyl-D-glucosamine + 0.26756 L-alanine + 0.0079397 S-Adenosyl-L-methionine + 0.1934 L-arginine + 0.14833 L-asparagine + 0.14833 L-aspartate + 41.2914 ATP + 0.0079397 calcium(2+) + 0.0079397 Chloride + 0.0085871 cardiolipin (tetraoctadecanoyl, n-C18:0) + 0.0085871 cardiolipin (14-methyl-hexadecanoyl, anteiso-C17) + 0.0085871 cardiolipin (15-methyl-hexadecanoyl, iso-C17) + 0.0079397 CoA + 0.0079397 Co2+ + 0.026124 CTP + 0.0079397 Cu2+ + 0.056954 L-cysteine + 0.016521 dATP + 0.010356 dCTP + 0.010356 dGTP + DNA replication + 0.016521 dTTP + 0.0079397 FAD + 0.0079397 Fe2+ + 0.0079397 Fe3+ + 0.26101 L-glutamine + 0.26101 L-glutamate + 0.40933 Glycine + 0.0079397 Reduced glutathione + 0.042403 GTP + 41.257 H+ + 0.081948 L-histidine + 0.0018061 Isoheptadecanoyllipoteichoic acid (n=24), linked, unsubstituted + 0.0018061 Isoheptadecanoyllipoteichoic acid (n=24), linked, N-acetyl-D-glucosamine + 0.27043 L-isoleucine + 0.0079397 potassium + 0.34746 L-leucine + 0.3237 L-lysine + 0.1135 L-methionine + 0.0079397 magnesium + 0.0079397 Mn2+ + 0.0079397 Menaquinone 8 + 0.0079397 NAD+ + 0.0079397 NADP+ + 0.0085871 phosphatidylethanolamine (dioctadecanoyl, n-C18:0) + 0.0085871 Phosphatidylethanolamine (14-methyl-hexadecanoyl, anteiso-C17) + 0.0085871 Phosphatidylethanolamine (15-methyl-hexadecanoyl, iso-C17) + 0.0085871 Phosphatidylglycerol (dioctadecanoyl, n-C18:0) + 0.0085871 Phosphatidylglycerol (14-methyl-hexadecanoyl, anteiso-C17) + 0.0085871 Phosphatidylglycerol (15-methyl-hexadecanoyl, iso-C17) + 0.17619 L-phenylalanine + 0.0079397 Protoheme + 0.16103 L-proline + Protein biosynthesis + 0.0079397 Putrescine + 0.0079397 Pyridoxal 5-phosphate + 0.0079397 Ubiquinone-8 + 0.0079397 Riboflavin + RNA transcription + 0.21675 L-serine + 0.0079397 Siroheme + 0.0079397 sulfate + 0.0079397 Spermidine + 0.0018061 Stearoyllipoteichoic acid (n=24), linked, unsubstituted + 0.0018061 Stearoyllipoteichoic acid (n=24), linked, N-acetyl-D-glucosamine + 0.0079397 5,6,7,8-Tetrahydrofolate + 0.0079397 Thiamine diphosphate + 0.18684 L-threonine + 0.054496 L-tryptophan + 0.11104 L-tyrosine + 0.0018061 Undecaprenyl diphosphate + 0.028225 UTP + 0.30772 L-valine + 0.0079397 Zinc + 0.0018061 Anteisoheptadecanoyllipoteichoic acid (n=24), linked, glucose substituted + 0.0018061 Isoheptadecanoyllipoteichoic acid (n=24), linked, glucose substituted + 0.0018061 Stearoyllipoteichoic acid (n=24), linked, glucose substituted + 0.0018061 Anteisoheptadecanoyllipoteichoic acid (n=24), linked, D-alanine substituted + 0.0018061 glycerol teichoic acid (n=45), linked, unsubstituted + 0.0018061 glycerol teichoic acid (n=45), linked, D-ala substituted + 0.0018061 glycerol teichoic acid (n=45), linked, glucose substituted + 0.0018061 Isoheptadecanoyllipoteichoic acid (n=24), linked, D-alanine substituted + 0.0018061 Stearoyllipoteichoic acid (n=24), linked, D-alanine substituted + 0.0018061 minor teichoic acid (acetylgalactosamine glucose phosphate, n=30) → 0.0072242 Peptidoglycan polymer (n-1 subunits) + 41.257 ADP + 0.0079397 apoprotein + Produced biomass + 0.0079397 Cobinamide + 0.0079397 5,6-Dimethylbenzimidazole + 45.354 H2O + 41.2491 phosphate + 0.1849 Diphosphate  (cytosol)

99. biomass084
   0.0079397 10-Formyltetrahydrofolate + 0.0079397 2-Demethylmenaquinone 8 + 0.0079397 5-Methyltetrahydrofolate + 0.0079397 acyl carrier protein + 0.0018061 Peptidoglycan polymer (n subunits) + 0.0079397 Adenosylcobalamin + 0.0018061 Anteisoheptadecanoyllipoteichoic acid (n=24), linked, unsubstituted + 0.0018061 Anteisoheptadecanoyllipoteichoic acid (n=24), linked, N-acetyl-D-glucosamine + 0.26756 L-alanine + 0.0079397 S-Adenosyl-L-methionine + 0.1934 L-arginine + 0.14833 L-asparagine + 0.14833 L-aspartate + 41.2914 ATP + 0.0079397 calcium(2+) + 0.0079397 Chloride + 0.0085871 cardiolipin (tetraoctadecanoyl, n-C18:0) + 0.0085871 cardiolipin (14-methyl-hexadecanoyl, anteiso-C17) + 0.0085871 cardiolipin (15-methyl-hexadecanoyl, iso-C17) + 0.0079397 CoA + 0.0079397 Co2+ + 0.026124 CTP + 0.0079397 Cu2+ + 0.056954 L-cysteine + 0.016967 dATP + 0.0099099 dCTP + 0.0099099 dGTP + DNA replication + 0.016967 dTTP + 0.0079397 FAD + 0.0079397 Fe2+ + 0.0079397 Fe3+ + 0.26101 L-glutamine + 0.26101 L-glutamate + 0.40933 Glycine + 0.0079397 Reduced glutathione + 0.042403 GTP + 41.257 H+ + 0.081948 L-histidine + 0.0018061 Isoheptadecanoyllipoteichoic acid (n=24), linked, unsubstituted + 0.0018061 Isoheptadecanoyllipoteichoic acid (n=24), linked, N-acetyl-D-glucosamine + 0.27043 L-isoleucine + 0.0079397 potassium + 0.34746 L-leucine + 0.3237 L-lysine + 0.1135 L-methionine + 0.0079397 magnesium + 0.0079397 Mn2+ + 0.0079397 Menaquinone 8 + 0.0079397 NAD+ + 0.0079397 NADP+ + 0.0085871 phosphatidylethanolamine (dioctadecanoyl, n-C18:0) + 0.0085871 Phosphatidylethanolamine (14-methyl-hexadecanoyl, anteiso-C17) + 0.0085871 Phosphatidylethanolamine (15-methyl-hexadecanoyl, iso-C17) + 0.0085871 Phosphatidylglycerol (dioctadecanoyl, n-C18:0) + 0.0085871 Phosphatidylglycerol (14-methyl-hexadecanoyl, anteiso-C17) + 0.0085871 Phosphatidylglycerol (15-methyl-hexadecanoyl, iso-C17) + 0.17619 L-phenylalanine + 0.0079397 Protoheme + 0.16103 L-proline + Protein biosynthesis + 0.0079397 Putrescine + 0.0079397 Pyridoxal 5-phosphate + 0.0079397 Ubiquinone-8 + 0.0079397 Riboflavin + RNA transcription + 0.21675 L-serine + 0.0079397 Siroheme + 0.0079397 sulfate + 0.0079397 Spermidine + 0.0018061 Stearoyllipoteichoic acid (n=24), linked, unsubstituted + 0.0018061 Stearoyllipoteichoic acid (n=24), linked, N-acetyl-D-glucosamine + 0.0079397 5,6,7,8-Tetrahydrofolate + 0.0079397 Thiamine diphosphate + 0.18684 L-threonine + 0.054496 L-tryptophan + 0.11104 L-tyrosine + 0.0018061 Undecaprenyl diphosphate + 0.028225 UTP + 0.30772 L-valine + 0.0079397 Zinc + 0.0018061 Anteisoheptadecanoyllipoteichoic acid (n=24), linked, glucose substituted + 0.0018061 Isoheptadecanoyllipoteichoic acid (n=24), linked, glucose substituted + 0.0018061 Stearoyllipoteichoic acid (n=24), linked, glucose substituted + 0.0018061 Anteisoheptadecanoyllipoteichoic acid (n=24), linked, D-alanine substituted + 0.0018061 glycerol teichoic acid (n=45), linked, unsubstituted + 0.0018061 glycerol teichoic acid (n=45), linked, D-ala substituted + 0.0018061 glycerol teichoic acid (n=45), linked, glucose substituted + 0.0018061 Isoheptadecanoyllipoteichoic acid (n=24), linked, D-alanine substituted + 0.0018061 Stearoyllipoteichoic acid (n=24), linked, D-alanine substituted + 0.0018061 minor teichoic acid (acetylgalactosamine glucose phosphate, n=30) → 0.0072242 Peptidoglycan polymer (n-1 subunits) + 41.257 ADP + 0.0079397 apoprotein + Produced biomass + 0.0079397 Cobinamide + 0.0079397 5,6-Dimethylbenzimidazole + 45.354 H2O + 41.2491 phosphate + 0.1849 Diphosphate  (cytosol)

100. biomass148
   0.0079397 10-Formyltetrahydrofolate + 0.0079397 2-Demethylmenaquinone 8 + 0.0079397 5-Methyltetrahydrofolate + 0.0079397 acyl carrier protein + 0.0018061 Peptidoglycan polymer (n subunits) + 0.0079397 Adenosylcobalamin + 0.0018061 Anteisoheptadecanoyllipoteichoic acid (n=24), linked, unsubstituted + 0.0018061 Anteisoheptadecanoyllipoteichoic acid (n=24), linked, N-acetyl-D-glucosamine + 0.26756 L-alanine + 0.0079397 S-Adenosyl-L-methionine + 0.1934 L-arginine + 0.14833 L-asparagine + 0.14833 L-aspartate + 41.2914 ATP + 0.0079397 calcium(2+) + 0.0079397 Chloride + 0.0085871 cardiolipin (tetraoctadecanoyl, n-C18:0) + 0.0085871 cardiolipin (14-methyl-hexadecanoyl, anteiso-C17) + 0.0085871 cardiolipin (15-methyl-hexadecanoyl, iso-C17) + 0.0079397 CoA + 0.0079397 Co2+ + 0.026124 CTP + 0.0079397 Cu2+ + 0.056954 L-cysteine + 0.015732 dATP + 0.011143 dCTP + 0.011143 dGTP + DNA replication + 0.015732 dTTP + 0.0079397 FAD + 0.0079397 Fe2+ + 0.0079397 Fe3+ + 0.26101 L-glutamine + 0.26101 L-glutamate + 0.40933 Glycine + 0.0079397 Reduced glutathione + 0.042403 GTP + 41.257 H+ + 0.081948 L-histidine + 0.0018061 Isoheptadecanoyllipoteichoic acid (n=24), linked, unsubstituted + 0.0018061 Isoheptadecanoyllipoteichoic acid (n=24), linked, N-acetyl-D-glucosamine + 0.27043 L-isoleucine + 0.0079397 potassium + 0.34746 L-leucine + 0.3237 L-lysine + 0.1135 L-methionine + 0.0079397 magnesium + 0.0079397 Mn2+ + 0.0079397 Menaquinone 8 + 0.0079397 NAD+ + 0.0079397 NADP+ + 0.0085871 phosphatidylethanolamine (dioctadecanoyl, n-C18:0) + 0.0085871 Phosphatidylethanolamine (14-methyl-hexadecanoyl, anteiso-C17) + 0.0085871 Phosphatidylethanolamine (15-methyl-hexadecanoyl, iso-C17) + 0.0085871 Phosphatidylglycerol (dioctadecanoyl, n-C18:0) + 0.0085871 Phosphatidylglycerol (14-methyl-hexadecanoyl, anteiso-C17) + 0.0085871 Phosphatidylglycerol (15-methyl-hexadecanoyl, iso-C17) + 0.17619 L-phenylalanine + 0.0079397 Protoheme + 0.16103 L-proline + Protein biosynthesis + 0.0079397 Putrescine + 0.0079397 Pyridoxal 5-phosphate + 0.0079397 Ubiquinone-8 + 0.0079397 Riboflavin + RNA transcription + 0.21675 L-serine + 0.0079397 Siroheme + 0.0079397 sulfate + 0.0079397 Spermidine + 0.0018061 Stearoyllipoteichoic acid (n=24), linked, unsubstituted + 0.0018061 Stearoyllipoteichoic acid (n=24), linked, N-acetyl-D-glucosamine + 0.0079397 5,6,7,8-Tetrahydrofolate + 0.0079397 Thiamine diphosphate + 0.18684 L-threonine + 0.054496 L-tryptophan + 0.11104 L-tyrosine + 0.0018061 Undecaprenyl diphosphate + 0.028225 UTP + 0.30772 L-valine + 0.0079397 Zinc + 0.0018061 Anteisoheptadecanoyllipoteichoic acid (n=24), linked, glucose substituted + 0.0018061 Isoheptadecanoyllipoteichoic acid (n=24), linked, glucose substituted + 0.0018061 Stearoyllipoteichoic acid (n=24), linked, glucose substituted + 0.0018061 Anteisoheptadecanoyllipoteichoic acid (n=24), linked, D-alanine substituted + 0.0018061 glycerol teichoic acid (n=45), linked, unsubstituted + 0.0018061 glycerol teichoic acid (n=45), linked, D-ala substituted + 0.0018061 glycerol teichoic acid (n=45), linked, glucose substituted + 0.0018061 Isoheptadecanoyllipoteichoic acid (n=24), linked, D-alanine substituted + 0.0018061 Stearoyllipoteichoic acid (n=24), linked, D-alanine substituted + 0.0018061 minor teichoic acid (acetylgalactosamine glucose phosphate, n=30) → 0.0072242 Peptidoglycan polymer (n-1 subunits) + 41.257 ADP + 0.0079397 apoprotein + Produced biomass + 0.0079397 Cobinamide + 0.0079397 5,6-Dimethylbenzimidazole + 45.354 H2O + 41.2491 phosphate + 0.1849 Diphosphate  (cytosol)

101. biomass118
   0.0079397 10-Formyltetrahydrofolate + 0.0079397 2-Demethylmenaquinone 8 + 0.0079397 5-Methyltetrahydrofolate + 0.0079397 acyl carrier protein + 0.0018061 Peptidoglycan polymer (n subunits) + 0.0079397 Adenosylcobalamin + 0.0018061 Anteisoheptadecanoyllipoteichoic acid (n=24), linked, unsubstituted + 0.0018061 Anteisoheptadecanoyllipoteichoic acid (n=24), linked, N-acetyl-D-glucosamine + 0.26756 L-alanine + 0.0079397 S-Adenosyl-L-methionine + 0.1934 L-arginine + 0.14833 L-asparagine + 0.14833 L-aspartate + 41.2914 ATP + 0.0079397 calcium(2+) + 0.0079397 Chloride + 0.0085871 cardiolipin (tetraoctadecanoyl, n-C18:0) + 0.0085871 cardiolipin (14-methyl-hexadecanoyl, anteiso-C17) + 0.0085871 cardiolipin (15-methyl-hexadecanoyl, iso-C17) + 0.0079397 CoA + 0.0079397 Co2+ + 0.026124 CTP + 0.0079397 Cu2+ + 0.056954 L-cysteine + 0.016398 dATP + 0.010478 dCTP + 0.010478 dGTP + DNA replication + 0.016398 dTTP + 0.0079397 FAD + 0.0079397 Fe2+ + 0.0079397 Fe3+ + 0.26101 L-glutamine + 0.26101 L-glutamate + 0.40933 Glycine + 0.0079397 Reduced glutathione + 0.042403 GTP + 41.257 H+ + 0.081948 L-histidine + 0.0018061 Isoheptadecanoyllipoteichoic acid (n=24), linked, unsubstituted + 0.0018061 Isoheptadecanoyllipoteichoic acid (n=24), linked, N-acetyl-D-glucosamine + 0.27043 L-isoleucine + 0.0079397 potassium + 0.34746 L-leucine + 0.3237 L-lysine + 0.1135 L-methionine + 0.0079397 magnesium + 0.0079397 Mn2+ + 0.0079397 Menaquinone 8 + 0.0079397 NAD+ + 0.0079397 NADP+ + 0.0085871 phosphatidylethanolamine (dioctadecanoyl, n-C18:0) + 0.0085871 Phosphatidylethanolamine (14-methyl-hexadecanoyl, anteiso-C17) + 0.0085871 Phosphatidylethanolamine (15-methyl-hexadecanoyl, iso-C17) + 0.0085871 Phosphatidylglycerol (dioctadecanoyl, n-C18:0) + 0.0085871 Phosphatidylglycerol (14-methyl-hexadecanoyl, anteiso-C17) + 0.0085871 Phosphatidylglycerol (15-methyl-hexadecanoyl, iso-C17) + 0.17619 L-phenylalanine + 0.0079397 Protoheme + 0.16103 L-proline + Protein biosynthesis + 0.0079397 Putrescine + 0.0079397 Pyridoxal 5-phosphate + 0.0079397 Ubiquinone-8 + 0.0079397 Riboflavin + RNA transcription + 0.21675 L-serine + 0.0079397 Siroheme + 0.0079397 sulfate + 0.0079397 Spermidine + 0.0018061 Stearoyllipoteichoic acid (n=24), linked, unsubstituted + 0.0018061 Stearoyllipoteichoic acid (n=24), linked, N-acetyl-D-glucosamine + 0.0079397 5,6,7,8-Tetrahydrofolate + 0.0079397 Thiamine diphosphate + 0.18684 L-threonine + 0.054496 L-tryptophan + 0.11104 L-tyrosine + 0.0018061 Undecaprenyl diphosphate + 0.028225 UTP + 0.30772 L-valine + 0.0079397 Zinc + 0.0018061 Anteisoheptadecanoyllipoteichoic acid (n=24), linked, glucose substituted + 0.0018061 Isoheptadecanoyllipoteichoic acid (n=24), linked, glucose substituted + 0.0018061 Stearoyllipoteichoic acid (n=24), linked, glucose substituted + 0.0018061 Anteisoheptadecanoyllipoteichoic acid (n=24), linked, D-alanine substituted + 0.0018061 glycerol teichoic acid (n=45), linked, unsubstituted + 0.0018061 glycerol teichoic acid (n=45), linked, D-ala substituted + 0.0018061 glycerol teichoic acid (n=45), linked, glucose substituted + 0.0018061 Isoheptadecanoyllipoteichoic acid (n=24), linked, D-alanine substituted + 0.0018061 Stearoyllipoteichoic acid (n=24), linked, D-alanine substituted + 0.0018061 minor teichoic acid (acetylgalactosamine glucose phosphate, n=30) → 0.0072242 Peptidoglycan polymer (n-1 subunits) + 41.257 ADP + 0.0079397 apoprotein + Produced biomass + 0.0079397 Cobinamide + 0.0079397 5,6-Dimethylbenzimidazole + 45.354 H2O + 41.2491 phosphate + 0.1849 Diphosphate  (cytosol)